One subsystem of unknown_taxon_SEED_model (freiburgermsu/CommScores), a genome-scale metabolic model of an organism or community that the file does not name: 12 reactions and 15 genes.
The model file names no subsystems; reactions are grouped by the subsystem or pathway that their identifiers have in BiGG, VMH, KEGG or MetaCyc, so a group may be only a fragment of its pathway.

1. dimethyallyl diphosphate:NADP+ oxidoreductase, EC 1.17.1.2
   NADPH + H+ + 1-Hydroxy-2-methyl-2-butenyl 4-diphosphate → H2O + NADP + DMAPP  (cytosol)
   Genes: KA_S6_assembly.RAST.CDS.2448 or KA_S6_assembly.RAST.CDS.2448_mRNA

2. Isopentenyl-diphosphate delta3-delta2-isomerase, EC 5.3.3.2
   Isopentenyldiphosphate ⇌ DMAPP  (cytosol)
   Genes: KA_S6_assembly.RAST.CDS.2040 or KA_S6_assembly.RAST.CDS.2040_mRNA

3. Dimethylallyl-diphosphate:isopentenyl-diphosphate, EC 2.5.1.1
   Isopentenyldiphosphate + DMAPP → PPi + H+ + Geranyldiphosphate  (cytosol)
   Genes: KA_S6_assembly.RAST.CDS.508

4. Geranyl-diphosphate:isopentenyl-diphosphate geranyltrans-transferase, EC 2.5.1.10
   Isopentenyldiphosphate + Geranyldiphosphate → PPi + H+ + Farnesyldiphosphate  (cytosol)
   Genes: KA_S6_assembly.RAST.CDS.508

5. 2E 6E farnesyl diphosphate isopentenyl diphosphate farnesyltranstransferase adding 5 isopentenyl units, EC 2.5.1.90
   5 Isopentenyldiphosphate + Farnesyldiphosphate → 5 PPi + 5 H+ + Farnesylfarnesylgeraniol  (cytosol)
   Genes: KA_S6_assembly.RAST.CDS.3430 or KA_S6_assembly.RAST.CDS.3430_mRNA

6. 1-Deoxy-D-xylulose-5-phosphate isomeroreductase, EC 1.1.1.267
   NADP + 2-C-methyl-D-erythritol4-phosphate ⇌ NADPH + H+ + 1-deoxy-D-xylulose5-phosphate  (cytosol)
   Genes: KA_S6_assembly.RAST.CDS.2591 or KA_S6_assembly.RAST.CDS.2591_mRNA

7. 1-hydroxy-2-methyl-2-(E)-butenyl 4-diphosphate reductase (dmpp), EC 1.17.1.2
   NADH + H+ + 1-Hydroxy-2-methyl-2-butenyl 4-diphosphate → H2O + NAD + DMAPP  (cytosol)
   Genes: (KA_S6_assembly.RAST.CDS.2448 or KA_S6_assembly.RAST.CDS.2448_mRNA) or KA_S6_assembly.RAST.CDS.2448

8. isopentenyl diphosphate NAD plus oxidoreductase, EC 1.17.1.2
   NADH + H+ + 1-Hydroxy-2-methyl-2-butenyl 4-diphosphate → H2O + NAD + Isopentenyldiphosphate  (cytosol)
   Genes: KA_S6_assembly.RAST.CDS.2448 or KA_S6_assembly.RAST.CDS.2448_mRNA

9. CTP: 2-C-Methyl-D-erythritol 4-phosphate cytidylyltransferase, EC 2.7.7.60
   CTP + 2-C-methyl-D-erythritol4-phosphate → PPi + 4--cytidine5-diphospho-2-C-methyl-D-erythritol  (cytosol)
   Genes: KA_S6_assembly.RAST.CDS.1941 or KA_S6_assembly.RAST.CDS.1941_mRNA

10. ATP 4 Cytidine 5 diphospho 2 C methyl D erythritol 2 phosphotransferase, EC 2.7.1.148
   ATP + 4--cytidine5-diphospho-2-C-methyl-D-erythritol → ADP + H+ + 2-phospho-4--cytidine5-diphospho-2-C-methyl-D-erythritol  (cytosol)
   Genes: KA_S6_assembly.RAST.CDS.1178 or KA_S6_assembly.RAST.CDS.1178_mRNA

11. 2 Phospho 4 cytidine 5 diphospho 2 C methyl D erythritol CMP lyase cyclizing, EC 4.6.1.12
   2-phospho-4--cytidine5-diphospho-2-C-methyl-D-erythritol ⇌ CMP + 2-C-methyl-D-erythritol2-4-cyclodiphosphate  (cytosol)
   Genes: KA_S6_assembly.RAST.CDS.1940 or KA_S6_assembly.RAST.CDS.1940_mRNA

12. isopentenyl-diphosphate:NAD(P)+ oxidoreductase, EC 1.17.1.2
   NADPH + H+ + 1-Hydroxy-2-methyl-2-butenyl 4-diphosphate → H2O + NADP + Isopentenyldiphosphate  (cytosol)
   Genes: (KA_S6_assembly.RAST.CDS.2448 or KA_S6_assembly.RAST.CDS.2448_mRNA) or KA_S6_assembly.RAST.CDS.2448

Genes: KA_S6_assembly.RAST.CDS.2448, KA_S6_assembly.RAST.CDS.2448_mRNA, KA_S6_assembly.RAST.CDS.2591, KA_S6_assembly.RAST.CDS.2591_mRNA, KA_S6_assembly.RAST.CDS.2040, KA_S6_assembly.RAST.CDS.2040_mRNA, KA_S6_assembly.RAST.CDS.1940, KA_S6_assembly.RAST.CDS.1940_mRNA, KA_S6_assembly.RAST.CDS.1178, KA_S6_assembly.RAST.CDS.1178_mRNA, KA_S6_assembly.RAST.CDS.1941, KA_S6_assembly.RAST.CDS.1941_mRNA, KA_S6_assembly.RAST.CDS.508, KA_S6_assembly.RAST.CDS.3430, KA_S6_assembly.RAST.CDS.3430_mRNA

Subsystem: Terpenoid backbone biosynthesis